Exchange and demand reactions in Holdemanella biformis (metagenomic species pangenome msp_0648)
Subsystem of Gut microbiome atlas model msp_0648, a genome-scale metabolic model of Holdemanella biformis (metagenomic species pangenome msp_0648). It holds 135 reactions.

Boundary reactions, boundary, both ways: Cl-; Cu2+; Mg; Ca2+; H2O; H2; Fe2+; fe3; L-Alanine; L-Arginine; L-Asparagine; L-Aspartate; L-Cysteine; L-Glutamate; L-Glutamine; L-Histidine; L-Isoleucine; L-Leucine; L-Lysine; L-Methionine; L-Phenylalanine; L-Threonine; L-Tryptophan; L-Tyrosine; L-Valine; Glycine; L-Proline; Mn2+; Co2+; Folate; H+; Zn2+; L-Serine.

Boundary reactions, boundary, closed by default: Sulfate; NH3; O2; H2S; Amylotriose; BIOT; Cytidine; Cytosine; D-Alanine; Deoxyguanosine; Deoxyinosine; Deoxyuridine; D-Serine; GLUM; Glycerol; GSH; Guanine; Homocysteine; L-Inositol; Ornithine; PPi; XAN; 5'-Deoxyadenosine; Citrate; Cys-Gly; Dulcose; Glycolaldehyde; Maltohexaose; Methanol; N-Acetyl-D-glucosamine; PM; Putrescine; Salicin; Spermidine; Taurine; Thiamin; TRHL; Ursin; Oxidized glutathione; Adenine; Nicotinamide; 4-Hydroxybenzoate; D-Glutamate; N-Acetyl-D-mannosamine; Siroheme; Menaquinone 7; 2-Demethylmenaquinone 8; Menaquinone 8; Ubiquinone-8; ABEE; Neu5Ac; Nicotinamide ribonucleotide; 1,2-Diacyl-sn-glycerol dioctadecanoyl; D-Mannitol; L-Fucose; Arabinan; Amylose; Melitose; H2O2; Sulfite.

Boundary reactions, boundary, leaves the system: Biomass; Butyrate; D-Lactate; Ethanol; Formate; L-Lactate; Propionate; CO2; Acetate; Succinate; Acetaldehyde; Choline; Acetoacetate; Formaldehyde; Fumarate; indol; Isovaleric acid.

Boundary reactions, boundary, enters the system: Phosphate; D-Glucose; Adenosine; AMP; Deoxyadenosine; D-Ribose; Heme; HYXN; Inosine; LACT; L-Arabinose; Maltose; Niacin; Pyridoxal; Riboflavin; Sucrose; Thyminose; Uracil; Uridine; PAN; D-Fructose; D-Mannose; beta D-Galactose; Starch; Melibiose.